Pathway: Teichoic acid biosynthesis - Achromobacter sp. AONIH1
KEGG pathway achr00552
Organism: Achromobacter sp. AONIH1 (Prokaryotes > Bacteria > Betaproteobacteria > Achromobacter)
The steps and any description are KEGG's general ones. This genome's genes are matched to them by orthology.
Class: Metabolism > Glycan biosynthesis and metabolism

[Reactions]
- di-trans,poly-cis-Undecaprenyl diphosphate => di-trans,poly-cis-Undecaprenyl phosphate. di-trans,poly-cis-Undecaprenyl diphosphate + H2O <=> di-trans,poly-cis-Undecaprenyl phosphate + Orthophosphate (R05627, EC 3.6.1.27). Catalysed by undecaprenyl-diphosphatase: C2U31_26365; undecaprenyl-diphosphatase: C2U31_28975.
- D-Alanine + (DAG)1 (Glc)2 (GlcNAc)1 (Gro)2 (*)1 (P)2 => (Ala)1 (DAG)1 (Glc)2 (GlcNAc)1 (Gro)2 (*)1 (P)2. ATP + D-Alanine + G13185 <=> AMP + Diphosphate + G13186 (R12812, EC 6.1.1.13). Catalysed by D-alanine--poly(phosphoribitol) ligase subunit 1: C2U31_07960, C2U31_13740; membrane protein involved in D-alanine export: C2U31_07955; D-alanine transfer protein: C2U31_07945; D-alanine--poly(phosphoribitol) ligase subunit 2: C2U31_07940, C2U31_13745.
- D-Alanine + (DAG)1 (Gal)2 (Glc)1 (Gro)2 (*)1 (P)2 => (Ala)1 (DAG)1 (Gal)2 (Glc)1 (Gro)2 (*)1 (P)2. ATP + D-Alanine + G13192 <=> AMP + Diphosphate + G13193 (R12904, EC 6.1.1.13). Catalysed by D-alanine--poly(phosphoribitol) ligase subunit 1: C2U31_07960, C2U31_13740; membrane protein involved in D-alanine export: C2U31_07955; D-alanine transfer protein: C2U31_07945; D-alanine--poly(phosphoribitol) ligase subunit 2: C2U31_07940, C2U31_13745.
- D-Alanine + alpha-Glycosylated WTA => (Ala)1 (Glc)1 (GlcNAc)1 (Gro)2 (ManNAc)1 (*)1 (P)2 (PP-Und)1. ATP + D-Alanine + alpha-Glycosylated WTA <=> AMP + Diphosphate + G13180 (R12863, EC 6.1.1.13). Catalysed by D-alanine--poly(phosphoribitol) ligase subunit 1: C2U31_07960, C2U31_13740; membrane protein involved in D-alanine export: C2U31_07955; D-alanine transfer protein: C2U31_07945; D-alanine--poly(phosphoribitol) ligase subunit 2: C2U31_07940, C2U31_13745.
- D-Alanine + beta-Glycosylated WTA => (Ala)1 (Glc)1 (GlcNAc)1 (Gro)1 (ManNAc)1 (Rib-ol)2 (*)1 (P)3 (PP-Und)1. ATP + D-Alanine + beta-Glycosylated WTA <=> AMP + Diphosphate + G13171 (R12867, EC 6.1.1.13). Catalysed by D-alanine--poly(phosphoribitol) ligase subunit 1: C2U31_07960, C2U31_13740; membrane protein involved in D-alanine export: C2U31_07955; D-alanine transfer protein: C2U31_07945; D-alanine--poly(phosphoribitol) ligase subunit 2: C2U31_07940, C2U31_13745.
- D-Alanine + alpha-O-GlcNAcylated WTA => (Ala)1 (GlcNAc)2 (Gro)2 (ManNAc)1 (Rib-ol)1 (*)1 (P)3 (PP-Und)1. ATP + D-Alanine + alpha-O-GlcNAcylated WTA <=> AMP + Diphosphate + G13175 (R12871, EC 6.1.1.13). Catalysed by D-alanine--poly(phosphoribitol) ligase subunit 1: C2U31_07960, C2U31_13740; membrane protein involved in D-alanine export: C2U31_07955; D-alanine transfer protein: C2U31_07945; D-alanine--poly(phosphoribitol) ligase subunit 2: C2U31_07940, C2U31_13745.
- D-Alanine + beta-O-GlcNAcylated WTA => (Ala)1 (GlcNAc)2 (Gro)2 (ManNAc)1 (Rib-ol)1 (*)1 (P)3 (PP-Und)1. ATP + D-Alanine + beta-O-GlcNAcylated WTA <=> AMP + Diphosphate + G13177 (R12873, EC 6.1.1.13). Catalysed by D-alanine--poly(phosphoribitol) ligase subunit 1: C2U31_07960, C2U31_13740; membrane protein involved in D-alanine export: C2U31_07955; D-alanine transfer protein: C2U31_07945; D-alanine--poly(phosphoribitol) ligase subunit 2: C2U31_07940, C2U31_13745.
- D-Alanine + (GlcNAc)2 (Gro)2 (ManNAc)1 (Rib-ol)1 (*)1 (P)3 (PP-Und)1 => (Ala)1 (GlcNAc)2 (Gro)2 (ManNAc)1 (Rib-ol)1 (*)1 (P)3 (PP-Und)1. ATP + D-Alanine + G13178 <=> AMP + Diphosphate + G13179 (R12875, EC 6.1.1.13). Catalysed by D-alanine--poly(phosphoribitol) ligase subunit 1: C2U31_07960, C2U31_13740; membrane protein involved in D-alanine export: C2U31_07955; D-alanine transfer protein: C2U31_07945; D-alanine--poly(phosphoribitol) ligase subunit 2: C2U31_07940, C2U31_13745.
